Path2Models BMID000000142673: Butanoate metabolism
Organism: Listeria monocytogenes Finland 1998
12 reactions and 21 genes.
The model assigns no subsystems; reactions are grouped by the KEGG pathway of their KEGG reaction, so a group may be only a fragment of its pathway. Arrows are two-way because the pipeline did not curate directions.

1. acetyl-CoA:acetoacetyl-CoA C-acetyltransferase (thioester-hydrolysing, carboxymethyl-forming), EC 2.3.3.10, 4.1.3.5
   H(+) + CoA + (3S)-3-hydroxy-3-methylglutaryl-CoA(5-) <-> acetoacetyl-CoA(4-) + H2O + acetyl-CoA(4-)  (intracellular)
   Genes: LMLG_1710

2. Acetyl-CoA:acetyl-CoA C-acetyltransferase, EC 2.3.1.16, 2.3.1.9
   CoA + acetoacetyl-CoA(4-) <-> 2 acetyl-CoA(4-)  (intracellular)
   Genes: LMLG_1711

3. Acetyl-CoA:formate C-acetyltransferase, EC 1.97.1.4, 2.3.1.54
   CoA + pyruvate <-> acetyl-CoA(4-) + formate  (intracellular)
   Genes: LMLG_1719 or LMLG_2997 or LMLG_2332 or LMLG_2335 or LMLG_2336 or LMLG_2963 or LMLG_2975

4. pyruvate:ferredoxin 2-oxidoreductase (CoA-acetylating), EC 1.2.7.-, 1.2.7.1
   H(+) + CO(2) + reduced ferredoxin + acetyl-CoA(4-) <-> CoA + oxidized ferredoxin + pyruvate  (intracellular)
   Genes: LMLG_1719 or LMLG_2332 or LMLG_2335 or LMLG_2336 or LMLG_2963 or LMLG_2975 or LMLG_2997 or LMLG_2489

5. pyruvate:pyruvate acetaldehydetransferase (decarboxylating), EC 2.2.1.6, 4.1.3.18
   H(+) + 2 pyruvate <-> CO(2) + 2-acetyllactate  (intracellular)
   Genes: LMLG_0425 or LMLG_0446 or LMLG_0447

6. 2-Acetolactate carboxy-lyase, EC 4.1.1.5
   H(+) + 2-acetyllactate <-> CO(2) + (R)-acetoin  (intracellular)
   Genes: LMLG_0439

7. L-glutamate 1-carboxy-lyase (4-aminobutanoate-forming), EC 4.1.1.15, 4.1.1.19
   H(+) + L-glutamate <-> CO(2) + 4-aminobutanoate  (intracellular)
   Genes: LMLG_0963 or LMLG_1978 or LMLG_2138

8. Succinate-semialdehyde:NAD+ oxidoreductase, EC 1.2.1.16, 1.2.1.24
   2 H(+) + NADH(2-) + succinate(2-) <-> 4-oxobutanoate + H2O + NAD(+)  (intracellular)
   Genes: LMLG_1402

9. butanal:NAD+ oxidoreductase (CoA-acylating), EC 1.2.1.10, 1.2.1.57
   H(+) + NADH(2-) + butanoyl-CoA <-> butanal + CoA + NAD(+)  (intracellular)
   Genes: LMLG_1155

10. Succinate-semialdehyde:NADP+ oxidoreductase, EC 1.2.1.16, 1.2.1.79
   2 H(+) + succinate(2-) + NADPH <-> 4-oxobutanoate + H2O + NADP(+)  (intracellular)
   Genes: LMLG_1402

11. ATP:butanoate 1-phosphotransferase, EC 2.7.2.7
   ATP + butyrate <-> butanoyl phosphate(2-) + ADP  (intracellular)
   Genes: LMLG_1955

12. Succinate:ubiquinone oxidoreductase, EC 1.3.5.1
   succinate(2-) + Ubiquinone <-> Ubiquinol + fumarate(2-)  (intracellular)
   Genes: LMLG_2634

Genes: LMLG_1711, LMLG_1710, LMLG_1402, LMLG_0963, LMLG_1978, LMLG_2138, LMLG_0425, LMLG_0446, LMLG_0447, LMLG_1719, LMLG_2997, LMLG_2332, LMLG_2335, LMLG_2336, LMLG_2963, LMLG_2975, LMLG_1155, LMLG_1955, LMLG_0439, LMLG_2489, LMLG_2634